AGORA2 Escherichia coli KTE21: Pentose and glucuronate interconversions
Organism: Escherichia coli KTE21
30 reactions and 52 genes.

1. 2-dehydro-3-deoxy-D-pentonate aldolase (2DDPENGAL)
   2-Dehydro-3-deoxy-L-pentonate <-> glycolaldehyde + Pyruvate  (cytosol)
   Genes: WP_001521703.1

2. 2-Dehydro-3-deoxy-D-fuconate glycolaldehyde (DHDOFGA)
   2-Dehydro-3-deoxy-D-fuconate <-> (R)-lactaldehyde + Pyruvate  (cytosol)
   Genes: WP_001521703.1

3. lacaldehyde reductase (R-propane-1,2-diol forming) (LCARR), EC 1.1.1.77
   H+ + (R)-lactaldehyde + NADH <-> (R)-propane-1,2-diol + NAD+  (cytosol)
   Genes: WE9_RS17575 or WP_000013588.1
   MetaNetX MNXR30684

4. arabinose-5-phosphate isomerase (A5PISO), EC 5.3.1.13
   D-ribulose 5-phosphate(2-) <-> D-Arabinose 5-phosphate  (cytosol)
   Genes: (WE9_RS17470 or WE9_RS16265 or WE9_RS15010) or WE9_RS17320
   MetaNetX MNXR300

5. ATP:D-arabinose 5-phosphotransferase (ARABDPT)
   D-Arabinose + ATP <-> ADP + D-Arabinose 5-phosphate + H+  (cytosol)
   Genes: WE9_RS12195
   MetaNetX MNXR8073

6. altronate hydrolase (ALTRH), EC 4.2.1.7
   D-Altronate -> 2-Dehydro-3-deoxy-D-gluconate + H2O  (cytosol)
   Genes: WE9_RS15510 or WP_001199376.1
   MetaNetX MNXR686

7. 2-dehydro-3-deoxygluconokinase (DDGLK), EC 2.7.1.178, 2.7.1.45
   2-Dehydro-3-deoxy-D-gluconate + ATP -> 2-Dehydro-3-deoxy-D-gluconate 6-phosphate + ADP + H+  (cytosol)
   Genes: WE9_RS13390

8. 2-deoxy-D-gluconate 3-dehydrogenase (DGC3D2)
   2-Dehydro-3-deoxy-D-gluconate + NAD+ <-> 2,5-Diketo-3-deoxy-D-gluconate + H+ + NADH  (cytosol)
   Genes: WP_000603518.1 or WE9_RS17325

9. L-arabinose isomerase (ARAI), EC 5.3.1.4
   L-arabinose <-> L-Ribulose  (cytosol)
   Genes: (WP_001520466.1 or WE9_RS24695) or (WE9_RS23580 or WE9_RS20970 or WP_001520587.1)
   MetaNetX MNXR5440

10. ATP:D-glucuronate 1-phosphotransferase (DGRNTPT)
   ATP + D-glucuronate <-> 1-Phospho-alpha-D-glucuronate + ADP  (cytosol)
   Genes: WE9_RS17560

11. 2-deoxy-D-gluconate 3-dehydrogenase (DOGDH)
   2-Deoxy-D-gluconate + NAD+ <-> 3-Dehydro-2-deoxy-D-gluconate + H+ + NADH  (cytosol)
   Genes: WE9_RS17325 or WP_000603518.1

12. D ribose aldose ketose isomerase (DRIBI)
   D-ribose <-> D-ribulose  (cytosol)
   Genes: WE9_RS01870
   MetaNetX MNXR71594

13. L-Galactono-1,4-lactone:oxygen 3-oxidoreductase (GLACOR)
   L-Galactono-1,4-lactone + O2 <-> L-ascorbate + Hydrogen peroxide + H+  (cytosol)
   Genes: WP_000853963.1

14. D-Galactono-1,4-lactone hydroxyacylhydrolase (GLHAH)
   gamma-D-Galactonolactone + H2O <-> D-Galactonate + H+  (cytosol)
   Genes: WP_000635534.1

15. ATP:D-galacturonate 1-phosphotransferase (GLRNTPT)
   ATP + D-Galacturonate <-> ADP + D-Galacturonate 1-phosphate  (cytosol)
   Genes: WP_001295424.1

16. glucuronate isomerase (D-glucuronate) (GUI1), EC 5.3.1.12
   D-glucuronate <-> D-Fructuronate  (cytosol)
   Genes: WE9_RS15505 or WP_000187442.1
   MetaNetX MNXR2849

17. Mannonate oxidoreductase (MANAO), EC 1.1.1.57
   D-Mannonate + NAD+ <-> D-Fructuronate + H+ + NADH  (cytosol)
   Genes: (WE9_RS25375 or WE9_RS00305 or WE9_RS15900) or (WP_001335859.1 or WP_000208220.1)
   MetaNetX MNXR3421

18. glucuronate isomerase (D-galacturonate) (GUI2), EC 5.3.1.12
   D-Galacturonate <-> D-Tagaturonate  (cytosol)
   Genes: WP_000187442.1 or WE9_RS15505
   MetaNetX MNXR84894

19. tagaturonate reductase (TAGURr), EC 1.1.1.58
   D-Altronate + NAD+ <-> H+ + NADH + D-Tagaturonate  (cytosol)
   Genes: WE9_RS00435 or WP_001523308.1
   MetaNetX MNXR4977

20. 3-keto-L-gulonate 6-phosphate decarboxylase (KG6PDC), EC 4.1.1.85
   3-keto-L-gulonate-6-phosphate + H+ -> CO2 + L-Xylulose 5-phosphate  (cytosol)
   Genes: WE9_RS07130
   MetaNetX MNXR3177

21. L-ribulose-5-phosphate 3-epimerase (RB5PE), EC 5.1.3.22, 5.-.-.-
   L-Ribulose 5-phosphate <-> L-Xylulose 5-phosphate  (cytosol)
   Genes: 1169340.3.4406_38.peg or 1169340.3.5477_37.peg
   MetaNetX MNXR5347

22. D-mannonate hydrolyase (MNNH), EC 4.2.1.8
   D-Mannonate -> 2-Dehydro-3-deoxy-D-gluconate + H2O  (cytosol)
   Genes: WE9_RS25380 or WP_000438591.1
   MetaNetX MNXR3617

23. ATP:D-ribulose-5-phosphate 1-phosphotransferase (PRKIN), EC 2.7.1.19
   ATP + D-ribulose 5-phosphate(2-) <-> ADP + H+ + D-Ribulose 1,5-bisphosphate  (cytosol)
   Genes: WP_001274680.1 or WE9_RS25065
   MetaNetX MNXR8268

24. L-ribulose-phosphate 4-epimerase (RBP4E), EC 5.1.3.4
   L-Ribulose 5-phosphate <-> D-xylulose 5-phosphate(2-)  (cytosol)
   Genes: WE9_RS24700 or WP_000888679.1
   MetaNetX MNXR4588

25. Rhamnulokinase (RMK2), EC 2.7.1.5
   ATP + L-xylulose <-> ADP + H+ + L-Xylulose 1-phosphate  (cytosol)
   Genes: WP_001521818.1 or WE9_RS11165
   MetaNetX MNXR73818

26. UDP-glucose 4,6-hydro-lyase (UDP-4-dehydro-6-deoxy-D-glucose-forming) (UDPG46HL)
   UDPglucose <-> H2O + UDP-4-dehydro-6-deoxy-D-glucose  (cytosol)
   Genes: WP_000438591.1 or WE9_RS25380

27. UDPglucoseNAD+ oxidoreductase (UDPGDr), EC 1.1.1.22
   H2O + 2 NAD+ + UDPglucose <-> 3 H+ + 2 NADH + UDP-D-glucuronate  (cytosol)
   Genes: WE9_RS16235 or WP_001305084.1 or WE9_RS21085 or WP_000704905.1
   MetaNetX MNXR70030

28. xylose isomerase (XYLI1), EC 5.3.1.5
   aldehydo-D-xylose <-> D-xylulose  (cytosol)
   Genes: (WP_001149573.1 or WE9_RS13180) or (WP_000789997.1 or WE9_RS08465)
   MetaNetX MNXR93714

29. 3-Dehydro-L-gulonate:NAD+ 2-oxidoreductase (3DGUR), EC 1.1.1.130
   3-dehydro-L-gulonate + NADP+ <-> (4R,5S)-4,5,6-trihydroxy-2,3-dioxohexanoate + H+ + NADPH  (cytosol)
   Genes: WE9_RS13130 or WE9_RS13130
   MetaNetX MNXR5409

30. 2,3 dioxo-L-gulonate reductase (DOGULNR), EC 1.1.1.-
   (4R,5S)-4,5,6-trihydroxy-2,3-dioxohexanoate + H+ + NADH -> 3-dehydro-L-gulonate + NAD+  (cytosol)
   Genes: WE9_RS13130 or WE9_RS13130
   MetaNetX MNXR1722